Citrate cycle (TCA cycle) in Lacticaseibacillus rhamnosus
Subsystem of Lactobacillus rhamnosus strain Lrh44 (Tjmoutinho/Lactobacillus), a genome-scale metabolic model of Lacticaseibacillus rhamnosus. It holds 3 reactions and 3 genes.
The model file names no subsystems; reactions are grouped by the subsystem or pathway that their identifiers have in BiGG, VMH, KEGG or MetaCyc, so a group may be only a fragment of its pathway.

- L-Malate <=> H2O + Fumarate in the cytosol. (S)-malate hydro-lyase (fumarate-forming) (EC 4.2.1.2), encoded by 47715_._173_._peg_._2885.
- Lipoamide + 3-Carboxy-1-hydroxypropyl-ThPP <=> TPP + S-Succinyldihydrolipoamide in the cytosol. 3-Carboxy-1-hydroxypropyl-ThPP:lipoamde (EC 1.2.4.2), encoded by 47715_._173_._peg_._1142 or 47715_._173_._peg_._2.
- 2-Oxoglutarate + TPP + H+ => CO2 + 3-Carboxy-1-hydroxypropyl-ThPP in the cytosol. 2-Oxoglutarate:Thiamin diphosphate 2-oxidoreductase(decarboxylating (EC 1.2.4.2), encoded by 47715_._173_._peg_._1142 or 47715_._173_._peg_._2.

Genes: 47715_._173_._peg_._1142, 47715_._173_._peg_._2, 47715_._173_._peg_._2885